One subsystem of AGORA2 Streptococcus pneumoniae 2071004, a genome-scale metabolic model of Streptococcus pneumoniae 2071004, version 2.01: 3 reactions and 4 genes.

1. prephenate dehydrogenase, EC 1.3.1.12
   NAD+ + Prephenate => 3-(4-hydroxyphenyl)pyruvate + CO2 + NADH  (cytosol)
   Genes: 914135.3.1289_15.peg

2. Tyrosine Transaminase, EC 2.6.1.1, 2.6.1.5, 2.6.1.57, 2.6.1.9
   2-Oxoglutarate + L-tyrosine <=> 3-(4-hydroxyphenyl)pyruvate + L-glutamate  (cytosol)
   Genes: 914135.3.1463_21.peg or 914135.3.26_18.peg

3. PrephenateNADP+ oxidoreductase(decarboxylating), EC 1.3.1.13
   NADP+ + Prephenate => 3-(4-hydroxyphenyl)pyruvate + CO2 + NADPH  (cytosol)
   Genes: AMCSP07_RS09390

Subsystem: Tyrosine metabolism